A KEGG organism pathway
Organism: Lactobacillus helveticus R0052 (Prokaryotes > Bacteria > Bacilli > Lactobacillus)
Projected from a reference pathway through KEGG orthologs, so not all of it need apply to this organism.

Reactions:
* L-Leucine <=> 4-Methyl-2-oxopentanoate. L-Leucine + 2-Oxoglutarate <=> 4-Methyl-2-oxopentanoate + L-Glutamate (R01090, EC 2.6.1.42). Catalysed by branched-chain amino acid aminotransferase: R0052_04375.
* Acetyl-CoA <=> Acetoacetyl-CoA. 2 Acetyl-CoA <=> CoA + Acetoacetyl-CoA (R00238, EC 2.3.1.9). Catalysed by acetyl-CoA C-acetyltransferase: R0052_08660.
* Acetyl-CoA + Acetoacetyl-CoA => (S)-3-Hydroxy-3-methylglutaryl-CoA. (S)-3-Hydroxy-3-methylglutaryl-CoA + CoA <=> Acetyl-CoA + H2O + Acetoacetyl-CoA (R01978, EC 2.3.3.10). Catalysed by hydroxymethylglutaryl-CoA synthase: R0052_08650.
* (S)-3-Hydroxyisobutyrate <=> (S)-Methylmalonate semialdehyde. (S)-3-Hydroxyisobutyrate + NAD+ <=> (S)-Methylmalonate semialdehyde + NADH + H+ (R05066, EC 1.1.1.31). Catalysed by 3-hydroxyisobutyrate dehydrogenase: R0052_05675.
* L-Valine <=> 3-Methyl-2-oxobutanoic acid. L-Valine + 2-Oxoglutarate <=> 3-Methyl-2-oxobutanoic acid + L-Glutamate (R01214, EC 2.6.1.42). Catalysed by branched-chain amino acid aminotransferase: R0052_04375.
* L-Isoleucine <=> (S)-3-Methyl-2-oxopentanoic acid. L-Isoleucine + 2-Oxoglutarate <=> (S)-3-Methyl-2-oxopentanoic acid + L-Glutamate (R02199, EC 2.6.1.42). Catalysed by branched-chain amino acid aminotransferase: R0052_04375.

The pathway described above: Valine, leucine and isoleucine degradation - Lactobacillus helveticus R0052
KEGG pathway lhr00280
Class: Metabolism > Amino acid metabolism
